Glycerolipid metabolism in Pseudomonas fluorescens (strain Pf0-1)
Subsystem of Path2Models BMID000000141144, a genome-scale metabolic model of Pseudomonas fluorescens (strain Pf0-1). It holds 12 reactions and 25 genes.
The model assigns no subsystems; reactions are grouped by the KEGG pathway of their KEGG reaction, so a group may be only a fragment of its pathway. Arrows are two-way because the pipeline did not curate directions.

reaction | equation | compartment | EC | gene rule | PMID
ATP:(R)-glycerate 3-phosphotransferase | H(+) + 3-phospho-D-glycerate + ADP <=> D-glycerate + ATP | intracellular | 2.7.1.31 | Pfl01_2908 or MetaCyc_GJBD_2954_MONOMER | -
D-Glyceraldehyde:NAD+ oxidoreductase | H2O + D-glyceraldehyde + NAD(+) <=> 2 H(+) + NADH(2-) + D-glycerate | intracellular | 1.2.1.3 | Pfl01_0550 or Pfl01_0828 or Pfl01_2261 or Pfl01_4989 or MetaCyc_GJBD_5012_MONOMER or MetaCyc_GJBD_5068_MONOMER | -
triacylglycerol acylhydrolase | H2O + a triacylglycerol <=> H(+) + 1,2-diacyl-sn-glycerol + fatty acid anion | intracellular | 3.1.1.3, 3.1.1.34, 3.1.1.79 | Pfl01_0571 or Pfl01_2685 or Pfl01_3071 or MetaCyc_GJBD_2731_MONOMER | -
1,2-diacyl-sn-glycerol acylhydrolase | H2O + 1,2-diacyl-sn-glycerol <=> H(+) + a monoacylglycerol + fatty acid anion | intracellular | 3.1.1.-, 3.1.1.3, 3.1.1.79 | Pfl01_0571 or Pfl01_2685 or Pfl01_3071 | -
1-acylglycerol acylhydrolase | H2O + a monoacylglycerol <=> H(+) + fatty acid anion + alditol | intracellular | 3.1.1.23, 3.1.1.79 | - | -
ATP:glycerol 3-phosphotransferase | H(+) + sn-glycerol 3-phosphate(2-) + ADP <=> ATP + alditol | intracellular | 2.7.1.30 | Pfl01_4532 or MetaCyc_GJBD_4598_MONOMER | -
sn-glycerol-3-phosphate phosphohydrolase | H2O + sn-glycerol 3-phosphate(2-) <=> alditol + phosphate | intracellular | 3.1.3.21 | Pfl01_4532 | -
ATP:1,2-diacylglycerol 3-phosphotransferase | H(+) + a 1,2-diacylglycerol-3-phosphate + ADP <=> ATP + 1,2-diacyl-sn-glycerol | intracellular | 2.7.1.107 | Pfl01_1183 or MetaCyc_GJBD_1202_MONOMER | -
1,2-diacyl-sn-glycerol 3-phosphate phosphohydrolase | 1,2-diacyl-sn-glycerol + phosphate <=> a 1,2-diacylglycerol-3-phosphate + H2O | intracellular | 3.1.3.4, 3.1.3.81 | Pfl01_1183 | -
acyl-CoA:1-acyl-sn-glycerol-3-phosphate 2-O-acyltransferase | a 1,2-diacylglycerol-3-phosphate + CoA <=> 1-acyl-sn-glycerol 3-phosphate + acyl-CoA | intracellular | 2.3.1.51 | Pfl01_0007 or Pfl01_1286 or Pfl01_1743 or MetaCyc_GJBD_1770_MONOMER | -
acyl-CoA:sn-glycerol-3-phosphate 1-O-acyltransferase | CoA + 1-acyl-sn-glycerol 3-phosphate <=> acyl-CoA + sn-glycerol 3-phosphate(2-) | intracellular | 2.3.1.15 | Pfl01_1084 or Pfl01_4159 or Pfl01_5145 or MetaCyc_GJBD_4213_MONOMER or MetaCyc_GJBD_1103_MONOMER | -
acyl-CoA:1,2-diacyl-sn-glycerol O-acyltransferase | CoA + a triacylglycerol <=> acyl-CoA + 1,2-diacyl-sn-glycerol | intracellular | 2.3.1.20 | Pfl01_0571 or Pfl01_2685 or Pfl01_3071 | -